Pathway: Pantothenate and CoA biosynthesis - Endozoicomonas sp. GU-1
KEGG pathway eng00770
Organism: Endozoicomonas sp. GU-1 (Prokaryotes > Bacteria > other Gammaproteobacteria > Endozoicomonas)
Genes are placed on KEGG's reference pathway by orthology. The organism may not use every step.
Only part of this genome's gene assignments is listed here.
Class: Metabolism > Metabolism of cofactors and vitamins

[Pantothenate biosynthesis, valine/L-aspartate => pantothenate (module M00119, partly present)]
(1) L-Valine <=> 3-Methyl-2-oxobutanoic acid. L-Valine + 2-Oxoglutarate <=> 3-Methyl-2-oxobutanoic acid + L-Glutamate (R01214, EC 2.6.1.42). Catalysed by branched-chain amino acid aminotransferase: O2T12_23090.
(2) 3-Methyl-2-oxobutanoic acid => 2-Dehydropantoate. 5,10-Methylenetetrahydrofolate + 3-Methyl-2-oxobutanoic acid + H2O <=> Tetrahydrofolate + 2-Dehydropantoate (R01226, EC 2.1.2.11). Catalysed by 3-methyl-2-oxobutanoate hydroxymethyltransferase: panB (O2T12_02755).
(3) 2-Dehydropantoate <=> (R)-Pantoate. (R)-Pantoate + NADP+ <=> 2-Dehydropantoate + NADPH + H+ (R02472, EC 1.1.1.169). Catalysed by 2-dehydropantoate 2-reductase: O2T12_20830.
(4) New starting compound: L-Aspartate => beta-Alanine. Reaction R00489.
(5) (R)-Pantoate + beta-Alanine => Pantothenate. ATP + (R)-Pantoate + beta-Alanine <=> AMP + Diphosphate + Pantothenate (R02473, EC 6.3.2.1). Catalysed by pantoate--beta-alanine ligase: panC (O2T12_02760).

[Further reactions]
Pantothenate => D-4'-Phosphopantothenate. ATP + Pantothenate <=> ADP + D-4'-Phosphopantothenate (R03018, EC 2.7.1.33). Catalysed by type III pantothenate kinase: O2T12_03075.
Dephospho-CoA => CoA. ATP + Dephospho-CoA <=> ADP + CoA (R00130, EC 2.7.1.24). Catalysed by dephospho-CoA kinase: coaE (O2T12_06205).
Pantetheine 4'-phosphate <=> Dephospho-CoA. Dephospho-CoA + H2O <=> Pantetheine 4'-phosphate + AMP (R03036, EC 3.6.1.9). Catalysed by nucleoside triphosphate diphosphatase: mazG (O2T12_11215).
CoA + Apo-[acyl-carrier protein] => Acyl-carrier protein + Adenosine 3',5'-bisphosphate. CoA + Apo-[acyl-carrier protein] <=> Adenosine 3',5'-bisphosphate + Acyl-carrier protein (R01625, EC 2.7.8.7). Catalysed by holo-[acyl-carrier protein] synthase: acpS (O2T12_11190); enterobactin synthetase component D / holo-[acyl-carrier protein] synthase: O2T12_10690.
Pyruvate => (S)-2-Acetolactate. (S)-2-Acetolactate + CO2 <=> 2 Pyruvate (R00226, EC 2.2.1.6). Catalysed by acetolactate synthase I/II/III large subunit: O2T12_01525; acetolactate synthase I/III small subunit: ilvN (O2T12_01530); acetolactate synthase II small subunit: ilvM (O2T12_03985).
(S)-2-Acetolactate => (R)-2,3-Dihydroxy-3-methylbutanoate. (R)-2,3-Dihydroxy-3-methylbutanoate + NADP+ <=> (S)-2-Acetolactate + NADPH + H+ (R04439, EC 1.1.1.86). Catalysed by ketol-acid reductoisomerase: ilvC (O2T12_01565).
(R)-2,3-Dihydroxy-3-methylbutanoate => 3-Methyl-2-oxobutanoic acid. (R)-2,3-Dihydroxy-3-methylbutanoate <=> 3-Methyl-2-oxobutanoic acid + H2O (R04441, EC 4.2.1.9). Catalysed by dihydroxy-acid dehydratase: ilvD (O2T12_06475).
5,6-Dihydrouracil <=> Uracil. 5,6-Dihydrouracil + NAD+ <=> Uracil + NADH + H+ (R00977, EC 1.3.1.1). Catalysed by dihydropyrimidine dehydrogenase (NAD+) subunit PreT: O2T12_22400; dihydropyrimidine dehydrogenase (NAD+) subunit PreA: preA (O2T12_22395).
Pantetheine => Pantetheine 4'-phosphate. ATP + Pantetheine <=> ADP + Pantetheine 4'-phosphate (R02971, EC 2.7.1.33). Catalysed by type III pantothenate kinase: O2T12_03075.
N-((R)-Pantothenoyl)-L-cysteine => (R)-4'-Phosphopantothenoyl-L-cysteine. ATP + N-((R)-Pantothenoyl)-L-cysteine <=> ADP + (R)-4'-Phosphopantothenoyl-L-cysteine (R04391, EC 2.7.1.33). Catalysed by type III pantothenate kinase: O2T12_03075.

[Modules complete in this genome]
Valine/isoleucine biosynthesis, pyruvate => valine / 2-oxobutanoate => isoleucine (M00019)
